1196159.3 (emmamglass/PATHGENN): genome-scale metabolic model of Listeria monocytogenes serotype 4b str. 81-0558
File 1196159.3.sbml in the GitHub repository emmamglass/PATHGENN.

The model has 1157 reactions, 1212 metabolites and 1091 genes. Metabolites by compartment: cytosol 1162, extracellular 50.
The model file names no subsystems; reactions are grouped by the subsystem or pathway that their identifiers have in BiGG, VMH, KEGG or MetaCyc, so a group may be only a fragment of its pathway.

Subsystems (reactions, genes):
- Reactions with no subsystem: 104, 147
- Purine metabolism: 74, 89
- Pyrimidine metabolism: 64, 55
- Exchange and demand reactions: 51, 0
- Porphyrin and chlorophyll metabolism: 48, 50
- Transport: 42, 0
- Fatty acid biosynthesis: 39, 20
- Glycolysis / Gluconeogenesis: 31, 70
- Arginine and proline metabolism: 27, 39
- Cysteine and methionine metabolism: 26, 31
- Glycine, serine and threonine metabolism: 25, 34
- Ubiquinone and other terpenoid-quinone biosynthesis: 22, 26
- Metabolism of xenobiotics by cytochrome P450: 21, 4
- Alanine, aspartate and glutamate metabolism: 19, 30
- Phenylalanine, tyrosine and tryptophan biosynthesis: 19, 29
- Pentose phosphate pathway: 19, 44
- Nicotinate and nicotinamide metabolism: 17, 22
- Valine, leucine and isoleucine biosynthesis: 17, 11
- Glycerophospholipid metabolism: 16, 20
- Fructose and mannose metabolism: 16, 64
- Terpenoid backbone biosynthesis: 15, 20
- One carbon pool by folate: 15, 14
- Valine, leucine and isoleucine degradation: 14, 11
- Phenylalanine metabolism: 14, 23
- Starch and sucrose metabolism: 14, 28
- Pantothenate and CoA biosynthesis: 14, 13
- Folate biosynthesis: 14, 13
- Amino sugar and nucleotide sugar metabolism: 14, 20
- Pyruvate metabolism: 13, 27
- Propanoate metabolism: 12, 26
- Lysine biosynthesis: 12, 18
- Vitamin B6 metabolism: 12, 10
- Inositol phosphate metabolism: 11, 16
- Histidine metabolism: 11, 15
- Galactose metabolism: 10, 39
- Thiamine metabolism: 10, 12
- Fatty acid elongation: 9, 4
- Peptidoglycan biosynthesis: 8, 10
- Pentose and glucuronate interconversions: 8, 10
- Citrate cycle (TCA cycle): 8, 7
- Selenocompound metabolism: 7, 25
- Methane metabolism: 7, 11
- Chlorocyclohexane and chlorobenzene degradation: 7, 4
- beta-Alanine metabolism: 6, 6
- Benzoate degradation: 6, 9
- Glycerolipid metabolism: 6, 18
- Riboflavin metabolism: 6, 19
- Glutathione metabolism: 6, 6
- Tyrosine metabolism: 6, 4
- Glyoxylate and dicarboxylate metabolism: 6, 14
- Limonene and pinene degradation: 6, 5
- Glucosinolate biosynthesis: 6, 1
- Drug metabolism - other enzymes: 5, 10
- Aminobenzoate degradation: 5, 10
- Nitrogen metabolism: 4, 9
- Sulfur metabolism: 4, 6
- Butanoate metabolism: 4, 6
- Taurine and hypotaurine metabolism: 4, 8
- Tryptophan metabolism: 4, 8
- D-Alanine metabolism: 4, 7
- Drug metabolism - cytochrome P450: 4, 3
- Primary bile acid biosynthesis: 4, 1
- Xylene degradation: 4, 3
- Streptomycin biosynthesis: 3, 17
- Biotin metabolism: 3, 3
- Fatty Acid Degradation: 3, 5
- D-Glutamine and D-glutamate metabolism: 3, 3
- Styrene degradation: 3, 6
- Butirosin and neomycin biosynthesis: 3, 5
- Steroid hormone biosynthesis: 3, 2
- Monoterpenoid biosynthesis: 3, 1
- Nitrotoluene degradation: 3, 1
- Lipopolysaccharide biosynthesis: 2, 2
- Ether lipid metabolism: 2, 2
- molybdenum cofactor biosynthesis: 2, 6
- Chloroalkane and chloroalkene degradation: 2, 5
- Biosynthesis of ansamycins: 2, 7
- Carbon fixation in photosynthetic organisms: 2, 9
- Cyanoamino acid metabolism: 2, 5
- Phenylpropanoid biosynthesis: 2, 6
- Naphthalene degradation: 2, 3
- Aminoacyl-tRNA biosynthesis: 2, 3
- Lipoic acid metabolism: 2, 3
- D-Arginine and D-ornithine metabolism: 2, 1
- Lysine degradation: 2, 2
- Caprolactam degradation: 2, 4
- N-Glycan biosynthesis: 2, 2
- Synthesis and degradation of ketone bodies: 2, 1
- Fluorobenzoate degradation: 2, 2
- Toluene degradation: 2, 2
- Arachidonic acid metabolism: 2, 1
- Biosynthesis of unsaturated fatty acids: 1, 6
- pyruvate fermentation to acetate and lactate I: 1, 6
- trehalose degradation I (low osmolarity): 1, 2
- glycerol degradation V: 1, 12
- Isoflavonoid biosynthesis: 1, 1
- Carbon fixation pathways in prokaryotes: 1, 1
- cyanate degradation: 1, 3
- citrate lyase activation: 1, 1
- Ascorbate and aldarate metabolism: 1, 9
- unsaturated, even numbered fatty acid beta-oxidation: 1, 1
- enterobacterial common antigen biosynthesis: 1, 2
- superpathway of cytosolic glycolysis (plants), pyruvate dehydrogenase and TCA cycle: 1, 2
- Steroid degradation: 1, 1
- Phosphonate and phosphinate metabolism: 1, 1
- Sphingolipid metabolism: 1, 1
- base-degraded thiamine salvage: 1, 1
- Glycosphingolipid biosynthesis - ganglio series: 1, 1
- beta-alanine biosynthesis II: 1, 2
- superpathway of seleno-compound metabolism: 1, 1
- Biosynthesis of siderophore group nonribosomal peptides: 1, 1
- Retinol metabolism: 1, 2
- superpathway of (Kdo)2-lipid A biosynthesis: 1, 1
- Polyketide sugar unit biosynthesis: 1, 1
- assimilatory sulfate reduction II: 1, 0
- superpathway of fatty acid biosynthesis initiation (E. coli): 1, 0
- 4-aminophenol degradation: 1, 0
- iron reduction and absorption: 1, 0
- Bisphenol degradation: 1, 0
- L-methionine biosynthesis IV (archaea): 1, 0
- L-lysine biosynthesis I: 1, 0
- nitrite-dependent anaerobic methane oxidation: 1, 0
- rubber biosynthesis: 1, 0
- nitrate reduction I (denitrification): 1, 0
- poly(ribitol phosphate) wall teichoic acid biosynthesis I (B. subtilis): 1, 0
- nitrate reduction V (assimilatory): 1, 0
- hydrogen production I: 1, 0

Biomass reaction Biomass Reaction: 0.4 Protein biosynthesis + 0.15 RNA transcription + 0.05 DNA replication + 0.05 Lipid + 0.2 Cell Wall polymer + 0.2 Cofactor Pool + 20 H2O + 20 ATP => Biomass + 20 ADP + 20 Phosphate